SRR9275342.asm1 (Gibbons-Lab/2021_microbiome_course_data): Transport, Outer Membrane
Organism: an organism or community that the file does not name
18 reactions.
The model file names no subsystems; reactions are grouped by the subsystem or pathway that their identifiers have in BiGG, VMH, KEGG or MetaCyc, so a group may be only a fragment of its pathway.

1. 1,4-alpha-D-glucan transport via diffusion (extracellular to periplasm) irreversible, EC 2.4.1.161
   1,4-alpha-D-glucan [extracellular space] → 1,4-alpha-D-glucan [periplasm]

2. 2 5 diketo D gluconate transport via diffusion  extracellular to periplasm
   2,5-diketo-D-gluconate [extracellular space] ⇌ 2,5-diketo-D-gluconate [periplasm]

3. Ketogluconate transport via diffusion  extracellular to periplasm
   2-Dehydro-D-gluconate [extracellular space] ⇌ 2-Dehydro-D-gluconate [periplasm]

4. Protocatechuate outher membrane transport
   3,4-Dihydroxybenzoate [extracellular space] ⇌ 3,4-Dihydroxybenzoate [periplasm]

5. 4-Hydroxybenzoate transport (extracellular)
   4-Hydroxybenzoate [extracellular space] ⇌ 4-Hydroxybenzoate [periplasm]

6. L Carnosine transport via diffusion  extracellular to periplasm
   L-Carnosine [extracellular space] ⇌ L-Carnosine [periplasm]

7. Cellulose export system
   Cellulose (n=4 repeating units) [periplasm] → Cellulose (n=4 repeating units) [extracellular space]

8. Co transport via diffusion (extracellular to periplasm)
   Carbon monoxide [extracellular space] ⇌ Carbon monoxide [periplasm]
   Genes: none (spontaneous)

9. Creatine transport via diffusion  extracellular to periplasm
   Creatine cytosol [extracellular space] ⇌ Creatine cytosol [periplasm]

10. Ferric-dicitrate transport via ton system (extracellular)
   Fe(III)dicitrate [extracellular space] + H+ [periplasm] → Fe(III)dicitrate [periplasm] + H+ [cytosol]

11. Fe-enterobactin transport via ton system (extracellular)
   Fe-enterobactin [extracellular space] + H+ [periplasm] → Fe-enterobactin [periplasm] + H+ [cytosol]

12. Glutarate transport via diffusion  extracellular to periplasm
   Glutarate [extracellular space] ⇌ Glutarate [periplasm]

13. MaltoseMaltotriose transport via diffusion (extracellular to periplasm) irreversible
   Maltose [extracellular space] → Maltose [periplasm]

14. R 3 Hydroxy acid transport diffusion C101  extracellular to periplasm
   3 Hydroxy 4Z decenic acid [periplasm] ⇌ 3 Hydroxy 4Z decenic acid [extracellular space]

15. R 3 Hydroxy acid transport diffusion C80  extracellular to periplasm
   3 hydroxyoctanoic acid [periplasm] ⇌ 3 hydroxyoctanoic acid [extracellular space]

16. Salmochelin S4 Fe III transport via ton system extracellular
   H+ [periplasm] + Salmochelin-S4-Fe-III [extracellular space] → H+ [cytosol] + Salmochelin-S4-Fe-III [periplasm]

17. Trinitrotoluene transport via diffusion  extracellular to periplasm  irreversible
   2 4 6 Trinitrotoluene [extracellular space] → 2 4 6 Trinitrotoluene [periplasm]

18. Uridine transport via diffusion (extracellular to periplasm)
   Uridine [extracellular space] ⇌ Uridine [periplasm]